TCA cycle in an organism or community that the file does not name
Subsystem of 230 (emmaatlls/git_repository_emma), a genome-scale metabolic model of an organism or community that the file does not name. It holds 4 reactions and 4 genes.
The model file names no subsystems; reactions are grouped by the subsystem or pathway that their identifiers have in BiGG, VMH, KEGG or MetaCyc, so a group may be only a fragment of its pathway.

reaction | equation | compartment | EC | gene rule | PMID
FRD5 | Fumarate + Menaquinol 6 -> Menaquinone 6 + Succinate | cytosol | 1.3.99.1 | - | -
PC: Pyruvate carboxylase | ATP + Bicarbonate + Pyruvate -> ADP + H+ + Oxaloacetate + Phosphate | cytosol | 6.4.1.1 | OLAFBI_01347 | -
PDHcr: Pyruvate dehydrogenase (dihydrolipoamide dehydrogenase) reversible | Dihydrolipoamide + NAD+ -> H+ + Lipoamide + NADH | cytosol | 1.8.1.4 | OLAFBI_01653 or OLAFBI_04297 | -
AKGDa: Oxoglutarate dehydrogenase (lipoamide) | 2-Oxoglutarate + H+ + Lipoamide <-> CO2 + S Succinyldihydrolipoamide | cytosol | 1.2.4.2 | OLAFBI_03288 | -

Genes: OLAFBI_03288, OLAFBI_01347, OLAFBI_01653, OLAFBI_04297